One subsystem of SRR9220156.asm1 (Gibbons-Lab/2021_microbiome_course_data), a genome-scale metabolic model of an organism or community that the file does not name: 3 reactions and 4 genes.
The model file names no subsystems; reactions are grouped by the subsystem or pathway that their identifiers have in BiGG, VMH, KEGG or MetaCyc, so a group may be only a fragment of its pathway.

1. Phosphoribosylamine---glycine ligase, EC 6.3.4.13
   ATP + Glycine + 5-Phospho-beta-D-ribosylamine ⇌ ADP + N1-(5-Phospho-D-ribosyl)glycinamide + H+ + Phosphate  (cytosol)
   Genes: k141_153_27

2. Phosphoribosylformylglycinamidine cyclo-ligase, EC 6.3.3.1
   ATP + 2-(Formamido)-N1-(5-phospho-D-ribosyl)acetamidine → ADP + 5-amino-1-(5-phospho-D-ribosyl)imidazole + Phosphate + H+  (cytosol)
   Genes: k141_140_42

3. Phosphoribosylaminoimidazole carboxylase  ATP dependent
   5-amino-1-(5-phospho-D-ribosyl)imidazole + ATP + CO2 + H2O → 5-amino-1-(5-phospho-D-ribosyl)imidazole-4-carboxylate + ADP + 2 H+ + Phosphate  (cytosol)
   Genes: k141_82_10 and k141_82_11

Subsystem: Purine metabolism (De novo)